Nucleotide Metabolism in Enterococcus hirae ATCC 9790
Subsystem of EMBL GEMs Enterococcus hirae ATCC 9790, a genome-scale metabolic model of Enterococcus hirae ATCC 9790. It holds 4 reactions and 4 genes.
The model file names no subsystems; reactions are grouped by the subsystem or pathway that their identifiers have in BiGG, VMH, KEGG or MetaCyc, so a group may be only a fragment of its pathway.

- AMP + Inorganic triphosphate <-> ADP + Diphosphate in the cytosol. Adenylate kinase (Inorganic triphosphate) (EC 2.7.4.3), encoded by I6I80_RS10490.
- CMP + H+ + H2O -> Ammonium + UMP in the cytosol. CMP deaminase (EC 3.5.4.12), encoded by I6I80_RS02880.
- ATP + Ammonium + UTP -> ADP + CTP + 2 H+ + Phosphate in the cytosol. CTP synthase  NH3 (EC 6.3.4.2), encoded by I6I80_RS07195.
- H+ + H2O + 5-Methylcytosine <-> Ammonium + Thymine in the cytosol. 5-Methylcytosine aminohydrolase (EC 3.5.4.1), encoded by tadA.